Aromatic Compound degradation in an organism or community that the file does not name
Subsystem of 3D05 (sirno/niche_expansion_data), a genome-scale metabolic model of an organism or community that the file does not name. It holds 8 reactions and 2 genes.
The model file names no subsystems; reactions are grouped by the subsystem or pathway that their identifiers have in BiGG, VMH, KEGG or MetaCyc, so a group may be only a fragment of its pathway.

reaction | equation | compartment | EC | gene rule | PMID
3-hydroxypimeloyl-CoA dehydrogenase | NAD+ + 3-Hydroxypimelyl-CoA ⇌ H+ + NADH + 3-Oxopimeloyl-CoA | cytosol | 1.1.1.35 | SEED_fig_53246_47_peg_318 | -
Oxopimelylcoa:glutarylcoa acyltransferase | CoA + 3-Oxopimeloyl-CoA ⇌ Acetyl-CoA + 5 H+ + Glutaryl-CoA | cytosol | 2.3.1.16 | SEED_fig_53246_47_peg_632 | -
Benzoylsuccinyl-CoA thiolase | CoA + 4 H+ + O-Succinylbenzoyl-CoA ⇌ Succinyl-CoA + Benzoyl-CoA | cytosol | - | - | -
BenzoylCoA reductase (Ech associated, periplasm) 6 protons | 6 H+ [periplasm] + Benzoyl-CoA [cytosol] + Ferredoxin (reduced form 4:2) [cytosol] ⇌ 4 H+ [cytosol] + Cyclohexa-1,5-dienecarbonyl-CoA [cytosol] + Ferredoxin (oxidized form 4:2) [cytosol] | several | - | - | -
Cyclohexa-1,5-dienecarbonyl-CoA hydro-lyase | H2O + Cyclohexa-1,5-dienecarbonyl-CoA ⇌ 6-Hydroxycyclohex-1-ene-1-carboxyl-CoA | cytosol | 4.2.1.100 | - | -
6-hydroxycyclohex-1-ene-1-carbonyl CoA dehydrogenase | NAD+ + 6-Hydroxycyclohex-1-ene-1-carboxyl-CoA ⇌ 5 H+ + NADH + 6-oxocyclohex-1-ene-1-carboxyl-CoA | cytosol | 1.1.1.368 | - | -
Succinyl:benzoate CoA transferase | 4 H+ + Succinyl-CoA + Benzoate ⇌ Succinate + Benzoyl-CoA | cytosol | - | - | -
6-oxo-cyclohex-1-ene-carbonyl-CoA hydrolase | 3-Hydroxypimelyl-CoA → 4 H+ + 2 H2O + 6-oxocyclohex-1-ene-1-carboxyl-CoA | cytosol | 3.7.1.21 | - | -